39778.224 (emmamglass/PATHGENN): Nicotinate and nicotinamide metabolism
Organism: Veillonella dispar
13 reactions and 17 genes.
The model file names no subsystems; reactions are grouped by the subsystem or pathway that their identifiers have in BiGG, VMH, KEGG or MetaCyc, so a group may be only a fragment of its pathway.
Identifiers like sphy:CHN51_10875 are KEGG genes, often of other species, which seem to stand in for this genome's matching genes.

1. NAD diphosphatase, EC 3.6.1.22, 3.6.1.9
   H2O + NAD -> AMP + 2 H+ + Nicotinamide ribonucleotide  (cytosol)
   Genes: sphy:CHN51_10875 or vga:BSQ33_11375

2. Atp:Nicotinamide-Nucleotide Adenylyltransferase, Nucleus, EC 2.7.7.1, 2.7.7.18
   Nicotinamide ribonucleotide + ATP <-> NAD + PPi  (cytosol)
   Genes: mul:MUL_3692 or clt:CM240_1495 or smf:Smon_0517 or vdn:NCTC11831_01136

3. Nicotinamide ribonucleotide phosphohydrolase, EC 3.1.3.5
   H2O + Nicotinamide ribonucleotide <-> N-Ribosylnicotinamide + Phosphate  (cytosol)
   Genes: bpf:BpOF4_05935 or lys:LBYS11_07040 or vdn:NCTC11831_00846 or bana:BARAN1_0251

4. ATP:N-ribosylnicotinamide 5'-phosphotransferase, EC 2.7.1.22
   ATP + N-Ribosylnicotinamide <-> ADP + H+ + Nicotinamide ribonucleotide  (cytosol)
   Genes: smf:Smon_0517

5. Nicotinamide-D-ribonucleotide amidohydrolase, EC 3.5.1.42
   H2O + Nicotinamide ribonucleotide <-> NH3 + Nicotinate ribonucleotide  (cytosol)
   Genes: vdn:NCTC11831_00677

6. Atp:Nicotinamide-Nucleotide Adenylyltransferase, Nucleus, EC 2.7.7.1, 2.7.7.18
   ATP + Nicotinate ribonucleotide -> Deamido-NAD + PPi  (cytosol)
   Genes: mul:MUL_3692 or clt:CM240_1495 or smf:Smon_0517 or vdn:NCTC11831_01136

7. Nad(+) Synthetase, EC 6.3.1.5, 6.3.5.1
   ATP + NH3 + Deamido-NAD -> NAD + PPi + AMP + 2 H+  (cytosol)
   Genes: vdn:NCTC11831_00263

8. Deamino-NAD+ nucleotidohydrolase, EC 3.6.1.22, 3.6.1.9
   H2O + Deamido-NAD <-> AMP + 2 H+ + Nicotinate ribonucleotide  (cytosol)
   Genes: sphy:CHN51_10875 or vga:BSQ33_11375

9. Nicotinate D-ribonucleotide phosphohydrolase, EC 3.1.3.5
   H2O + Nicotinate ribonucleotide -> Nicotinate D-ribonucleoside + Phosphate  (cytosol)
   Genes: bpf:BpOF4_05935 or lys:LBYS11_07040 or vdn:NCTC11831_00846 or bana:BARAN1_0251

10. Nicotinate Phosphoribosyltransferase, EC 2.4.2.11
   PPi + Nicotinate ribonucleotide <-> PRPP + Niacin  (cytosol)
   Genes: vdn:NCTC11831_00262 or aaxa:NCTC10138_01451

11. Nicotinamidase, EC 3.5.1.19, 3.5.1.4
   Nicotinamide + H2O <-> NH3 + Niacin  (cytosol)
   Genes: vdn:NCTC11831_01887

12. nicotinate:NADP+ 6-oxidoreductase (hydroxylating), EC 1.17.1.5
   H2O + NADP + Niacin <-> 6-Hydroxynicotinate + NADPH + H+  (cytosol)
   Genes: dor:Desor_1381

13. Rxnbwi-19.X, EC 2.7.1.23
   ATP + NAD <-> NADP + ADP + H+  (cytosol)
   Genes: vdn:NCTC11831_01022